AGORA 1.03 Coprococcus comes ATCC 27758, a genome-scale metabolic model of Coprococcus comes ATCC 27758: subsystems with one or two reactions

- L-allysine -> H2O + H+ + 1-piperideine-6-carboxylate in the cytosol. 2-Aminoadipate 6-semialdehyde (EC 1.2.1.31, 1.4.1.18), no gene assigned.
Subsystem: Tropane, piperidine and pyridine alkaloid biosynthesis

- L-cysteinylglycine + H2O -> L-cysteine + Glycine in the cytosol. Alanyl Aminopeptidase (Cys-Gly) (EC 3.4.11.1, 3.4.11.2, 3.4.11.23), encoded by (470146.3.peg.1146 and 470146.3.peg.1147) or 470146.3.peg.1442 or (470146.3.peg.1570 and 470146.3.peg.1571) or 470146.3.peg.1841 or 470146.3.peg.2281 or 470146.3.peg.327.
Subsystem: Glutathione metabolism

- Carbamate + 2 H+ <-> CO2 + Ammonium in the cytosol. carbamate hydro-lyase, no gene assigned.
- 16 ATP + 8 Reduced ferredoxin + 16 H2O + 2 Nitrogen -> 16 ADP + 8 Oxidized ferredoxin + 2 Hydrogen + 12 H+ + 4 Ammonium + 16 phosphate in the cytosol. Nitrogenase, encoded by 470146.3.peg.1748.
Subsystem: Nitrogen metabolism

- 2-Carboxy-2,5-dihydro-5-oxofuran-2-acetate + H+ -> 5-Oxo-4,5-dihydrofuran-2-acetate + CO2 in the cytosol. 4-carboxymuconolactone decarboxylase (EC 4.1.1.44), encoded by 470146.3.peg.278 or 470146.3.peg.796.
Subsystem: Benzoate degradation

- Dimethylallyl diphosphate + Isopentenyl diphosphate -> Geranyl diphosphate + Diphosphate in the cytosol. Dimethylallyltranstransferase (EC 2.5.1.1), encoded by 470146.3.peg.358.
- Geranyl diphosphate + Isopentenyl diphosphate -> Farnesyl diphosphate + Diphosphate in the cytosol. Geranyltranstransferase (EC 2.5.1.10), encoded by 470146.3.peg.358.
Subsystem: Cholesterol metabolism

- dTTP + D-Glucose 1-phosphate + H+ -> dTDP-glucose(2-) + Diphosphate in the cytosol. Glucose-1-Phosphate Thymidylyltransferase (EC 2.7.7.24), encoded by 470146.3.peg.575.
- dTDP-glucose(2-) -> dTDP-4-dehydro-6-deoxy-alpha-D-glucose(2-) + H2O in the cytosol. DTDPglucose 4, 6-Dehydratase (EC 4.2.1.46), encoded by 470146.3.peg.573.
Subsystem: Nucleotide sugar metabolism

- phosphate + Sucrose <-> D-Fructose + D-Glucose 1-phosphate in the cytosol. Glucosyltransferase IV, reversible, encoded by 470146.3.peg.1125.
- dTDP-4-dehydro-6-deoxy-L-mannose(2-) + H+ + NADPH <-> dTDP-L-rhamnose + NADP+ in the cytosol. dTDP-4-dehydrorhamnose reductase, reversible, encoded by 470146.3.peg.572.
Subsystem: Lipopolysaccharide biosynthesis

- L-Glutamyl-tRNA(Glu) + H+ + NADPH -> L-Glutamate 1-semialdehyde + NADP+ + tRNA (Glu) in the cytosol. glutamyl-tRNA reductase (EC 1.2.1.70), no gene assigned.
- ATP + L-glutamate(1-) + tRNA (Glu) -> AMP + L-Glutamyl-tRNA(Glu) + Diphosphate in the cytosol. Glutamyl-tRNA synthetase (EC 6.1.1, 6.1.1.17, 6.1.1.24), encoded by 470146.3.peg.3124.
Subsystem: tRNA Charging

- glycine betaine + 2 H+ + NADH + phosphate -> Acetyl phosphate + H2O + NAD+ + trimethylamine in the cytosol. Betaine reductase, no gene assigned.
- Glycine + 2 H+ + NADH + phosphate -> Acetyl phosphate + H2O + NAD+ + Ammonium in the cytosol. Glycine reductase, no gene assigned.
Subsystem: Stickland reaction

- GTP + H2O -> 7,8-dihydroneopterin 3-triphosphate(4-) + Formate + H+ in the cytosol. GTP Cyclohydrolase I (EC 3.5.4.16), encoded by 470146.3.peg.1616.
Subsystem: Tetrahydrobiopterin metabolism

- CO2 + H2O <-> H+ + Bicarbonate in the cytosol. Carboxylic Acid Dissociation, encoded by 470146.3.peg.1593.
Subsystem: Miscellaneous

- Isopentenyl diphosphate <-> Dimethylallyl diphosphate in the cytosol. Isopentenyl-Diphosphate D-Isomerase (EC 5.3.3.2), encoded by 470146.3.peg.3217.
Subsystem: Squalene and cholesterol synthesis

- H2O + Diphosphate -> H+ + 2 phosphate in the cytosol. Inorganic Diphosphatase (EC 3.6.1.1), encoded by 470146.3.peg.516.
Subsystem: Oxidative phosphorylation

- ATP + Lipoate <-> lipoyl-AMP(1-) + Diphosphate in the cytosol. RE1944 (EC 2.7.7.63, 6.3.1.20), encoded by 470146.3.peg.1620.
Subsystem: Lipoate metabolism

- 5-Hydroxyisourate + H2O <-> (R)-Allantoin + CO2 in the cytosol. RE3351C, no gene assigned.
Subsystem: Others

- ATP + H2O + Selenide -> AMP + phosphate + Selenophosphate in the cytosol. Selenophosphate Synthase (EC 2.7.9.3), encoded by 470146.3.peg.1784 and 470146.3.peg.1785.
Subsystem: Selenoamino acid metabolism

- Hydrogen peroxide + Reduced thioredoxin -> 2 H2O + Oxidized thioredoxin in the cytosol. hydrogen peroxide reductase (thioredoxin) (EC 1.11.1.15, 1.11.1.16), encoded by 470146.3.peg.1221 or 470146.3.peg.2097 or 470146.3.peg.3117.
Subsystem: ROS detoxification

- H+ + NADPH + Oxidized thioredoxin <-> NADP+ + Reduced thioredoxin in the cytosol. Thioredoxin reductase (EC 1.8.1.9), encoded by 470146.3.peg.3116.
Subsystem: Sulfur metabolism